One subsystem of 169435.0 (lanl/friendlyNets), a genome-scale metabolic model of Anaerotruncus colihominis: 64 reactions and 45 genes.
The model file names no subsystems; reactions are grouped by the subsystem or pathway that their identifiers have in BiGG, VMH, KEGG or MetaCyc, so a group may be only a fragment of its pathway.

- XTP + H2O -> XMP + PPi + 2 H+ in the cytosol. XTP pyrophosphohydrolase (EC 3.6.1.-, 3.6.1.19, 3.6.1.66), encoded by rdgB.
- L-Glutamine + H2O + ATP + XMP -> PPi + AMP + L-Glutamate + 3 H+ + GMP in the cytosol. Xanthosine-5'-phosphate:L-glutamine amido-ligase (AMP-forming) (EC 6.3.5.2), encoded by guaA or guaA.
- GMP + H2O -> Guanosine + Phosphate in the cytosol. Guanosine 5'-monophosphate phosphohydrolase (EC 3.1.3.5), encoded by NQ528_RS04980.
- Phosphate + Guanosine <-> Guanine + Ribose 1-phosphate in the cytosol. guanosine:phosphate alpha-D-ribosyltransferase (EC 2.4.2.1, 2.4.2.15), encoded by NQ528_RS05835.
- PRPP + Guanine -> PPi + H+ + GMP in the cytosol. GMP:diphosphate 5-phospho-alpha-D-ribosyltransferase (EC 2.4.2.22, 2.4.2.7, 2.4.2.8), encoded by hpt.
- ATP + H+ + GMP <-> ADP + GDP in the cytosol. ATP:GMP phosphotransferase (EC 2.7.4.8), encoded by gmk.
- Phosphate + Deoxyguanosine <-> Guanine + deoxyribose-1-phosphate in the cytosol. Deoxyguanosine:orthophosphate ribosyltransferase (EC 2.4.2.1, 2.4.2.4), encoded by NQ528_RS05835.
- H2O + H+ + Guanine -> NH3 + XAN in the cytosol. Guanine aminohydrolase (EC 3.5.4.3), encoded by NQ528_RS03435 or NQ528_RS16540.
- NAD + H2O + HYXN <-> NADH + XAN + H+ in the cytosol. hypoxanthine:NAD+ oxidoreductase (EC 1.17.1.4), encoded by xdhA or NQ528_RS07505 or xdh or NQ528_RS10720 or xdh or xdhC or xdhB or NQ528_RS07500.
- H2O + NAD + XAN -> Urate + NADH + H+ in the cytosol. xanthine:NAD+ oxidoreductase (EC 1.1.1.204, 1.17.1.4), encoded by (xdhA or NQ528_RS07505 or xdh or NQ528_RS10720) and (xdh or xdhC) and (xdhB or NQ528_RS07500).
- Xanthosine + H2O <-> D-Ribose + XAN in the cytosol. Xanthosine ribohydrolase (EC 3.2.2.1, 3.2.2.8), encoded by NQ528_RS03180.
- H2O + Inosine <-> D-Ribose + HYXN in the cytosol. Inosine ribohydrolase (EC 3.2.2.1, 3.2.2.2, 3.2.2.8), encoded by NQ528_RS03180.
- H2O + Guanosine <-> D-Ribose + Guanine in the cytosol. Guanosine ribohydrolase (EC 3.2.2.1, 3.2.2.8), encoded by NQ528_RS03180.
- PRPP + HYXN -> PPi + H+ + IMP in the cytosol. IMP:diphosphate phospho-D-ribosyltransferase (EC 2.4.2.8), encoded by hpt.
- GTP + L-Aspartate + IMP -> Phosphate + GDP + 2 H+ + Adenylosuccinate in the cytosol. IMP:L-aspartate ligase (GDP-forming) (EC 6.3.4.4), encoded by NQ528_RS00145.
- Adenylosuccinate <-> AMP + Fumarate in the cytosol. N6-(1,2-dicarboxyethyl)AMP AMP-lyase (fumarate-forming) (EC 4.3.2.2), encoded by purB or purB.
- SAICAR <-> H+ + Fumarate + AICAR in the cytosol. 1-(5'-Phosphoribosyl)-5-amino-4-(N-succinocarboxamide)-imidazole AMP-lyase (EC 4.3.2.2), encoded by purB.
- 10-Formyltetrahydrofolate + AICAR <-> Tetrahydrofolate + FAICAR in the cytosol. 10-Formyltetrahydrofolate:5'-phosphoribosyl-5-amino-4-imidazolecarboxamide formyltransferase (EC 2.1.2.3), encoded by WP_259858098.1.
- 10-Formyltetrahydrofolate + GAR <-> H+ + Tetrahydrofolate + N-Formyl-GAR in the cytosol. 10-Formyltetrahydrofolate:5'-phosphoribosylglycinamide formyltransferase (EC 2.1.2.2), encoded by purN.
- H2O + ATP + L-Glutamine + N-Formyl-GAR -> ADP + Phosphate + L-Glutamate + H+ + 5'-Phosphoribosylformylglycinamidine in the cytosol. 5'-Phosphoribosylformylglycinamide:L-glutamine amido-ligase (ADP-forming) (EC 6.3.5.3), encoded by NQ528_RS15740 and NQ528_RS15740.
- 5'-Phosphoribosylformylglycinamidine + ATP -> AIR + ADP + Phosphate + H+ in the cytosol. 2-(Formamido)-N1-(5-phosphoribosyl)acetamidine cyclo-ligase (ADP-forming) (EC 6.3.3.1), encoded by WP_024730255.1.
- H2O + IMP <-> FAICAR in the cytosol. IMP 1,2-hydrolase (decyclizing) (EC 2.1.2.3, 3.5.4.10), encoded by NQ528_RS10150.
- H2O + IMP -> Phosphate + Inosine in the cytosol. Inosine 5'-monophosphate phosphohydrolase (EC 3.1.3.5, 3.1.3.99), encoded by NQ528_RS04980.
- Phosphate + Inosine <-> Ribose 1-phosphate + HYXN in the cytosol. inosine:phosphate alpha-D-ribosyltransferase (EC 2.4.2.1, 2.4.2.15), encoded by NQ528_RS05835.
- Deoxyinosine + Phosphate <-> HYXN + deoxyribose-1-phosphate in the cytosol. Deoxyinosine:orthophosphate ribosyltransferase (EC 2.4.2.1, 2.4.2.4), encoded by NQ528_RS05835.
- Deoxyadenosine + Phosphate <-> Adenine + deoxyribose-1-phosphate in the cytosol. Deoxyadenosine:orthophosphate ribosyltransferase (EC 2.4.2.1), encoded by NQ528_RS05835.
- Phosphate + Adenosine <-> Adenine + Ribose 1-phosphate in the cytosol. Adenosine:phosphate alpha-D-ribosyltransferase (EC 2.4.2.1), encoded by NQ528_RS05835.
- ribose-5-phosphate + Adenine -> H2O + AMP in the cytosol. AMP phosphoribohydrolase (EC 3.2.2.4), no gene assigned.
- Phosphate + Xanthosine <-> XAN + Ribose 1-phosphate in the cytosol. Xanthosine:orthophosphate ribosyltransferase (EC 2.4.2.-, 2.4.2.1), encoded by NQ528_RS05835.
- PRPP + XAN -> PPi + H+ + XMP in the cytosol. XMP:pyrophosphate phosphoribosyltransferase (EC 2.4.2.22, 2.4.2.8), encoded by NQ528_RS01370.
- H2O + XMP -> Phosphate + Xanthosine in the cytosol. Xanthosine 5'-phosphate phosphohydrolase (EC 3.1.3.5), encoded by NQ528_RS04980.
- H2O + NAD + IMP <-> NADH + H+ + XMP in the cytosol. IMP:NAD+ oxidoreductase (EC 1.1.1.205), encoded by guaB.
- Guanosine 3',5'-bis(diphosphate) + H2O -> GDP + PPi in the cytosol. guanosine-3',5'-bis(diphosphate) 3'-diphosphohydrolase (EC 3.1.7.2), encoded by NQ528_RS07155.
- ITP + H2O -> PPi + 2 H+ + IMP in the cytosol. Inosine 5'-triphosphate pyrophosphohydrolase (EC 3.6.1.-, 3.6.1.19, 3.6.1.8), encoded by rdgB.
- ATP + AMP + H+ <-> 2 ADP in the cytosol. ATP:AMP phosphotransferase (EC 2.7.4.3), encoded by NQ528_RS16990.
- GTP + trdrd -> H2O + dGTP + trdox in the cytosol. 2'-Deoxyguanosine 5'-triphosphate:oxydized-thioredoxin 2'-oxidoreductase (EC 1.17.4.2), encoded by NQ528_RS16400 or WP_034551402.1.
- dGTP + Pyruvate <-> dGDP + Phosphoenolpyruvate + H+ in the cytosol. dGTP:pyruvate 2-O-phosphotransferase (EC 2.7.1.40), encoded by pyk or NQ528_RS05805.
- Pyruvate + dATP <-> Phosphoenolpyruvate + H+ + dADP in the cytosol. dATP:pyruvate 2-O-phosphotransferase (EC 2.7.1.40), encoded by pyk or NQ528_RS05805.
- dAMP + ATP + H+ <-> ADP + dADP in the cytosol. ATP:dAMP phosphotransferase (EC 2.7.4.11, 2.7.4.3), encoded by NQ528_RS16990.
- ATP + H+ + dGMP <-> ADP + dGDP in the cytosol. ATP:(d)GMP phosphotransferase (EC 2.7.4.12, 2.7.4.8), encoded by gmk.
- H2O + dGTP -> PPi + 2 H+ + dGMP in the cytosol. 2'-Deoxyguanosine 5'-triphosphate diphosphohydrolase (EC 3.6.1.-, 3.6.1.19), encoded by mazG.
- dGMP + H2O -> Deoxyguanosine + Phosphate in the cytosol. 2'-Deoxyguanosine 5'-monophosphate phosphohydrolase (EC 3.1.3.5), encoded by NQ528_RS04980.
- H2O + L-Glutamine + PRPP -> 5-Phosphoribosylamine + PPi + L-Glutamate + H+ in the cytosol. 5-phosphoribosylamine:diphosphate phospho-alpha-D-ribosyltransferase (glutamate-amidating) (EC 2.4.2.14), encoded by WP_117546276.1.
- ATP + Glycine + 5-Phosphoribosylamine -> ADP + Phosphate + H+ + GAR in the cytosol. 5-Phospho-D-ribosylamine:glycine ligase (ADP-forming) (EC 6.3.4.13), encoded by purD.
- H2O + AMP -> Adenosine + Phosphate in the cytosol. Adenosine 5'-monophosphate phosphohydrolase (EC 3.1.3.5), encoded by NQ528_RS04980.
- H2O + H+ + Adenosine -> NH3 + Inosine in the cytosol. Adenosine aminohydrolase (EC 3.5.4.4), encoded by add.
- 5-phosphoribosyl-5-carboxyaminoimidazole <-> 5'-Phosphoribosyl-4-carboxy-5-aminoimidazole in the cytosol. 5-carboxyamino-1-(5-phospho-D-ribosyl)imidazole carboxymutase (EC 5.4.99.18), encoded by purE.
- 5'-Phosphoribosyl-4-carboxy-5-aminoimidazole + ATP + L-Aspartate -> SAICAR + ADP + Phosphate + H+ in the cytosol. 1-(5-Phosphoribosyl)-5-amino-4-carboxyimidazole:L-aspartate ligase (ADP-forming) (EC 6.3.2.6), encoded by purC.
- ADPribose + H2O -> AMP + 2 H+ + ribose-5-phosphate in the cytosol. ADPribose ribophosphohydrolase (EC 3.6.1.-, 3.6.1.13, 3.6.1.21), encoded by WP_024731363.1 or NQ528_RS14630.
- Pyruvate + GTP -> GDP + Phosphoenolpyruvate + H+ in the cytosol. GTP:pyruvate 2-O-phosphotransferase (EC 2.7.1.40), encoded by pyk or NQ528_RS05805.
- ATP + GTP -> Guanosine 5'-triphosphate,3'-diphosphate + AMP + 2 H+ in the cytosol. ATP:GTP 3'-diphosphotransferase (EC 2.7.6.5), encoded by NQ528_RS07155.
- 2',3'-Cyclic AMP + H2O -> 3'-AMP + H+ in the cytosol. 2',3'-Cyclic AMP 3'-nucleotidohydrolase (EC 3.1.4.16), encoded by NQ528_RS02865 or NQ528_RS11180.
- Ureidoglycolate <-> Urea + Glyoxalate in the cytosol. (S)-ureidoglycolate urea-lyase (glyoxylate-forming) (EC 4.3.2.3), encoded by NQ528_RS11380.
- 2',3'-Cyclic GMP + H2O -> Gp + H+ in the cytosol. 2',3'-Cyclic GMP 3'-nucleotidohydrolase (EC 3.1.4.16), encoded by NQ528_RS02865 or NQ528_RS11180.
- H2O + GTP -> Phosphate + GDP + H+ in the cytosol. GTP phosphohydrolase (vesicle-releasing) (EC 3.6.1.15, 3.6.1.5, 3.6.5.1), encoded by NQ528_RS12440 or rsgA.
- H2O + dAMP -> Phosphate + Deoxyadenosine in the cytosol. 2'-Deoxyadenosine 5'-monophosphate phosphohydrolase (EC 3.1.3.5), encoded by NQ528_RS04980.
- H2O + H+ + Deoxyadenosine -> NH3 + Deoxyinosine in the cytosol. Deoxyadenosine aminohydrolase (EC 3.5.4.4), encoded by add.
- H2O + GTP -> PPi + 2 H+ + GMP in the cytosol. GTP diphosphohydrolase (diphosphate-forming) (EC 3.6.1.19, 3.6.1.8), encoded by mazG.
- GDP + trdrd -> H2O + dGDP + trdox in the cytosol. 2'-Deoxyguanosine 5'-diphosphate:oxidized-thioredoxin 2'-oxidoreductase (EC 1.17.4.1), encoded by trxA or trxA.
- H2O + ATP -> PPi + AMP + 2 H+ in the cytosol. ATP diphosphohydrolase (diphosphate-forming) (EC 3.6.1.8), encoded by mazG.
- dITP + H2O -> dIMP + PPi + 2 H+ in the cytosol. 2'-Deoxyinosine-5'-triphosphate pyrophosphohydrolase (EC 3.6.1.-, 3.6.1.19), encoded by rdgB.
- ATP + trdrd -> H2O + dATP + trdox in the cytosol. 2'-Deoxyadenosine 5'-triphosphate:oxydized-thioredoxin 2'-oxidoreductase (EC 1.17.4.2), encoded by NQ528_RS16400 or WP_034551402.1.
- 5-Hydroxy-2-oxo-4-ureido-2,5-dihydro-1H-imidazole-5-carboxylate -> (R)-Allantoin + CO2 in the cytosol. rxn04457, no gene assigned.
- ATP + GDP -> ADP + GTP in the cytosol. ATP:GDP phosphotransferase (EC 2.7.4.6), no gene assigned.

Genes: hpt, NQ528_RS05835, purB, xdhA, NQ528_RS07505, xdh, NQ528_RS10720, xdhC, xdhB, NQ528_RS07500, rdgB, NQ528_RS07155, NQ528_RS16990, NQ528_RS04980, pyk, NQ528_RS05805, guaA, NQ528_RS16400, WP_034551402.1, NQ528_RS03180, WP_117546276.1, NQ528_RS00145, gmk, purC, NQ528_RS01370, NQ528_RS10150, purE, WP_024731363.1, NQ528_RS14630, purD, WP_024730255.1, WP_259858098.1, NQ528_RS02865, NQ528_RS11180, NQ528_RS11380, guaB, NQ528_RS12440, rsgA, mazG, NQ528_RS15740, trxA, NQ528_RS03435, NQ528_RS16540, purN, add

Subsystem: Purine metabolism